Fatty acid metabolism in an organism or community that the file does not name
Subsystem of model_synecho (BioSystemsUM/biomeneco), a genome-scale metabolic model of an organism or community that the file does not name. It holds 34 reactions and 13 genes.

1. Butyryl-[acp] + Malonyl-[acyl-carrier protein] => 3-Oxohexanoyl-[acp] + CO2 + Acyl-carrier protein (R04952__cytop), EC 2.3.1.86, 2.3.1.85, 2.3.1.41, 2.3.1.179
   Malonyl-[acyl-carrier protein] + Butyryl-[acp] + H+ -> CO2 + 3-Oxohexanoyl-[acp] + Acyl-carrier protein  (cytoplasmic)
   Genes: WP_010872715.1 or WP_010871941.1

2. Acetyl-CoA + Malonyl-[acyl-carrier protein] => Acetoacetyl-[acp] + CoA + CO2 (R10707__cytop), EC 2.3.1.180
   Malonyl-[acyl-carrier protein] + Acetyl-CoA + H+ -> CoA + CO2 + Acetoacetyl-[acp]  (cytoplasmic)
   Genes: WP_010872643.1

3. (3R)-3-Hydroxyoctanoyl-[acyl-carrier protein] => trans-Oct-2-enoyl-[acp] + H2O (R04537__cytop), EC 4.2.1.59, 2.3.1.86, 2.3.1.85
   (3R)-3-Hydroxyoctanoyl-[acyl-carrier protein] -> trans-Oct-2-enoyl-[acp] + H2O  (cytoplasmic)
   Genes: WP_010872534.1

4. Dodecanoyl-[acyl-carrier protein] + NAD+ => trans-Dodec-2-enoyl-[acp] + NADH + H+ (R04724__cytop), EC 1.3.1.9
   Dodecanoyl-[acyl-carrier protein] + NAD+ -> trans-Dodec-2-enoyl-[acp] + NADH + H+  (cytoplasmic)
   Genes: WP_014407072.1

5. Hexanoyl-[acp] + Malonyl-[acyl-carrier protein] => 3-Oxooctanoyl-[acp] + CO2 + Acyl-carrier protein (R04957__cytop), EC 2.3.1.86, 2.3.1.85, 2.3.1.41, 2.3.1.179
   Hexanoyl-[acp] + Malonyl-[acyl-carrier protein] + H+ -> 3-Oxooctanoyl-[acp] + CO2 + Acyl-carrier protein  (cytoplasmic)
   Genes: WP_010872715.1 or WP_010871941.1

6. Acetyl-CoA + Butanoyl-CoA <=> CoA + 3-Oxohexanoyl-CoA (R01177__cytop), EC 2.3.1.9, 2.3.1.16
   Butanoyl-CoA + Acetyl-CoA <-> 3-Oxohexanoyl-CoA + CoA  (cytoplasmic)
   Genes: WP_223211359.1

7. Tetradecanoyl-[acp] + Malonyl-[acyl-carrier protein] => 3-Oxohexadecanoyl-[acp] + CO2 + Acyl-carrier protein (R04968__cytop), EC 2.3.1.86, 2.3.1.85, 2.3.1.41, 2.3.1.179
   Malonyl-[acyl-carrier protein] + Tetradecanoyl-[acp] + H+ -> CO2 + 3-Oxohexadecanoyl-[acp] + Acyl-carrier protein  (cytoplasmic)
   Genes: WP_010871941.1 or WP_010872715.1

8. Decanoyl-[acp] + Malonyl-[acyl-carrier protein] => 3-Oxododecanoyl-[acp] + CO2 + Acyl-carrier protein (R04963__cytop), EC 2.3.1.86, 2.3.1.85, 2.3.1.41, 2.3.1.179
   Malonyl-[acyl-carrier protein] + Decanoyl-[acp] + H+ -> 3-Oxododecanoyl-[acp] + CO2 + Acyl-carrier protein  (cytoplasmic)
   Genes: WP_010871941.1 or WP_010872715.1

9. (3R)-3-Hydroxypalmitoyl-[acyl-carrier protein] + NADP+ => 3-Oxohexadecanoyl-[acp] + NADPH + H+ (R04543__cytop), EC 1.1.1.100, 2.3.1.86, 2.3.1.85
   (3R)-3-Hydroxypalmitoyl-[acyl-carrier protein] + NADP+ -> NADPH + 3-Oxohexadecanoyl-[acp] + H+  (cytoplasmic)
   Genes: WP_011153625.1 or WP_173327395.1 or WP_010872512.1 or WP_010873330.1 or WP_010872244.1

10. (R)-3-Hydroxyhexanoyl-[acp] => trans-Hex-2-enoyl-[acp] + H2O (R04954__cytop), EC 4.2.1.59, 2.3.1.86, 2.3.1.85
   (R)-3-Hydroxyhexanoyl-[acp] -> H2O + trans-Hex-2-enoyl-[acp]  (cytoplasmic)
   Genes: WP_010872534.1

11. (R)-3-Hydroxydodecanoyl-[acp] => trans-Dodec-2-enoyl-[acp] + H2O (R04965__cytop), EC 4.2.1.59, 2.3.1.86, 2.3.1.85
   (R)-3-Hydroxydodecanoyl-[acp] -> trans-Dodec-2-enoyl-[acp] + H2O  (cytoplasmic)
   Genes: WP_010872534.1

12. 2 Acetyl-CoA <=> CoA + Acetoacetyl-CoA (R00238__cytop), EC 2.3.1.9, 2.3.1.16
   2 Acetyl-CoA <-> Acetoacetyl-CoA + CoA  (cytoplasmic)
   Genes: WP_223211359.1

13. (3R)-3-Hydroxytetradecanoyl-[acyl-carrier protein] => trans-Tetradec-2-enoyl-[acp] + H2O (R04568__cytop), EC 4.2.1.59, 2.3.1.86, 2.3.1.85
   (3R)-3-Hydroxytetradecanoyl-[acyl-carrier protein] -> trans-Tetradec-2-enoyl-[acp] + H2O  (cytoplasmic)
   Genes: WP_010872534.1

14. (3R)-3-Hydroxydecanoyl-[acyl-carrier protein] => trans-Dec-2-enoyl-[acp] + H2O (R04535__cytop), EC 4.2.1.59, 2.3.1.86, 2.3.1.85
   (3R)-3-Hydroxydecanoyl-[acyl-carrier protein] -> trans-Dec-2-enoyl-[acp] + H2O  (cytoplasmic)
   Genes: WP_010872534.1

15. Octanoyl-[acp] + Malonyl-[acyl-carrier protein] => 3-Oxodecanoyl-[acp] + CO2 + Acyl-carrier protein (R04960__cytop), EC 2.3.1.86, 2.3.1.85, 2.3.1.41, 2.3.1.179
   Malonyl-[acyl-carrier protein] + Octanoyl-[acp] + H+ -> 3-Oxodecanoyl-[acp] + CO2 + Acyl-carrier protein  (cytoplasmic)
   Genes: WP_010872715.1 or WP_010871941.1

16. (3R)-3-Hydroxypalmitoyl-[acyl-carrier protein] => trans-Hexadec-2-enoyl-[acp] + H2O (R04544__cytop), EC 4.2.1.59, 2.3.1.86, 2.3.1.85
   (3R)-3-Hydroxypalmitoyl-[acyl-carrier protein] -> trans-Hexadec-2-enoyl-[acp] + H2O  (cytoplasmic)
   Genes: WP_010872534.1

17. (3R)-3-Hydroxybutanoyl-[acyl-carrier protein] + NADP+ => Acetoacetyl-[acp] + NADPH + H+ (R04533__cytop), EC 1.1.1.100, 2.3.1.86, 2.3.1.85
   NADP+ + (3R)-3-Hydroxybutanoyl-[acyl-carrier protein] -> NADPH + Acetoacetyl-[acp] + H+  (cytoplasmic)
   Genes: WP_011153625.1 or WP_173327395.1 or WP_010872512.1 or WP_010872244.1 or WP_010873330.1

18. ATP + Acetyl-CoA + HCO3- => ADP + Orthophosphate + Malonyl-CoA (R00742__cytop), EC 6.4.1.2
   ATP + HCO3- + Acetyl-CoA -> ADP + Orthophosphate + Malonyl-CoA + H+  (cytoplasmic)
   Genes: WP_010873525.1

19. (3R)-3-Hydroxytetradecanoyl-[acyl-carrier protein] + NADP+ => 3-Oxotetradecanoyl-[acp] + NADPH + H+ (R04566__cytop), EC 1.1.1.100, 2.3.1.86, 2.3.1.85
   NADP+ + (3R)-3-Hydroxytetradecanoyl-[acyl-carrier protein] -> NADPH + 3-Oxotetradecanoyl-[acp] + H+  (cytoplasmic)
   Genes: WP_173327395.1 or WP_010872512.1 or WP_010872244.1 or WP_011153625.1 or WP_010873330.1

20. (R)-3-Hydroxydodecanoyl-[acp] + NADP+ => 3-Oxododecanoyl-[acp] + NADPH + H+ (R04964__cytop), EC 1.1.1.100, 2.3.1.86, 2.3.1.85
   NADP+ + (R)-3-Hydroxydodecanoyl-[acp] -> NADPH + 3-Oxododecanoyl-[acp] + H+  (cytoplasmic)
   Genes: WP_010872512.1 or WP_010873330.1 or WP_011153625.1 or WP_010872244.1 or WP_173327395.1

21. (3R)-3-Hydroxyoctanoyl-[acyl-carrier protein] + NADP+ => 3-Oxooctanoyl-[acp] + NADPH + H+ (R04536__cytop), EC 1.17.7.4
   NADP+ + (3R)-3-Hydroxyoctanoyl-[acyl-carrier protein] -> 3-Oxooctanoyl-[acp] + NADPH + H+  (cytoplasmic)
   Genes: WP_010873388.1

22. (R)-3-Hydroxyhexanoyl-[acp] + NADP+ => 3-Oxohexanoyl-[acp] + NADPH + H+ (R04953__cytop), EC 1.1.1.100, 2.3.1.86, 2.3.1.85
   NADP+ + (R)-3-Hydroxyhexanoyl-[acp] -> NADPH + 3-Oxohexanoyl-[acp] + H+  (cytoplasmic)
   Genes: WP_010872512.1 or WP_010872244.1 or WP_173327395.1 or WP_010873330.1 or WP_011153625.1

23. Decanoyl-[acp] + NADP+ => trans-Dec-2-enoyl-[acp] + NADPH + H+ (R04962__cytop), EC 1.3.1.9
   NADP+ + Decanoyl-[acp] -> NADPH + trans-Dec-2-enoyl-[acp] + H+  (cytoplasmic)
   Genes: WP_014407072.1

24. Hexadecanoyl-[acp] + Malonyl-[acyl-carrier protein] => 3-Oxostearoyl-[acp] + Acyl-carrier protein + CO2 (R07762__cytop), EC 2.3.1.41, 2.3.1.199, 2.3.1.179
   Malonyl-[acyl-carrier protein] + Hexadecanoyl-[acp] + H+ -> CO2 + 3-Oxostearoyl-[acp] + Acyl-carrier protein  (cytoplasmic)
   Genes: WP_010872715.1 or WP_010871941.1

25. 3-Oxostearoyl-[acp] + NADPH + H+ => (R)-3-Hydroxyoctadecanoyl-[acp] + NADP+ (R07763__cytop), EC 1.1.1.100
   NADPH + 3-Oxostearoyl-[acp] + H+ -> NADP+ + (R)-3-Hydroxyoctadecanoyl-[acp]  (cytoplasmic)
   Genes: WP_011153625.1 or WP_010872512.1 or WP_010872244.1 or WP_173327395.1 or WP_010873330.1

26. Butyryl-[acp] + NAD+ => But-2-enoyl-[acyl-carrier protein] + NADH + H+ (R04429__cytop), EC 1.3.1.9
   NAD+ + Butyryl-[acp] -> But-2-enoyl-[acyl-carrier protein] + NADH + H+  (cytoplasmic)
   Genes: WP_014407072.1

27. (3R)-3-Hydroxybutanoyl-[acyl-carrier protein] => But-2-enoyl-[acyl-carrier protein] + H2O (R04428__cytop), EC 4.2.1.59, 2.3.1.86, 2.3.1.85
   (3R)-3-Hydroxybutanoyl-[acyl-carrier protein] -> But-2-enoyl-[acyl-carrier protein] + H2O  (cytoplasmic)
   Genes: WP_010872534.1

28. Acetyl-[acyl-carrier protein] + Malonyl-[acyl-carrier protein] => Acetoacetyl-[acp] + CO2 + Acyl-carrier protein (R04355__cytop), EC 2.3.1.86, 2.3.1.85, 2.3.1.41, 2.3.1.179
   Malonyl-[acyl-carrier protein] + Acetyl-[acyl-carrier protein] + H+ -> CO2 + Acetoacetyl-[acp] + Acyl-carrier protein  (cytoplasmic)
   Genes: WP_010872715.1 or WP_010871941.1

29. Hexadecanoyl-[acp] + NAD+ => trans-Hexadec-2-enoyl-[acp] + NADH + H+ (R04969__cytop), EC 1.3.1.9
   Hexadecanoyl-[acp] + NAD+ -> trans-Hexadec-2-enoyl-[acp] + NADH + H+  (cytoplasmic)
   Genes: WP_014407072.1

30. Dodecanoyl-[acyl-carrier protein] + Malonyl-[acyl-carrier protein] => 3-Oxotetradecanoyl-[acp] + CO2 + Acyl-carrier protein (R04726__cytop), EC 2.3.1.86, 2.3.1.85, 2.3.1.41, 2.3.1.179
   Malonyl-[acyl-carrier protein] + Dodecanoyl-[acyl-carrier protein] + H+ -> 3-Oxotetradecanoyl-[acp] + CO2 + Acyl-carrier protein  (cytoplasmic)
   Genes: WP_010871941.1 or WP_010872715.1

31. Hexanoyl-[acp] + NAD+ => trans-Hex-2-enoyl-[acp] + NADH + H+ (R04955__cytop), EC 1.3.1.9
   Hexanoyl-[acp] + NAD+ -> NADH + trans-Hex-2-enoyl-[acp] + H+  (cytoplasmic)
   Genes: WP_014407072.1

32. (3R)-3-Hydroxydecanoyl-[acyl-carrier protein] + NADP+ => 3-Oxodecanoyl-[acp] + NADPH (R04534__cytop), EC 1.1.1.100, 2.3.1.86, 2.3.1.85
   NADP+ + (3R)-3-Hydroxydecanoyl-[acyl-carrier protein] -> NADPH + 3-Oxodecanoyl-[acp] + H+  (cytoplasmic)
   Genes: WP_010873330.1 or WP_010872512.1 or WP_173327395.1 or WP_011153625.1 or WP_010872244.1

33. Tetradecanoyl-[acp] + NAD+ => trans-Tetradec-2-enoyl-[acp] + NADH + H+ (R04966__cytop), EC 1.3.1.9
   Tetradecanoyl-[acp] + NAD+ -> trans-Tetradec-2-enoyl-[acp] + NADH + H+  (cytoplasmic)
   Genes: WP_014407072.1

34. (2E)-Octadecenoyl-[acp] + NADH + H+ => Octadecanoyl-[acyl-carrier protein] + NAD+ (R07765__cytop), EC 1.3.1.9
   (2E)-Octadecenoyl-[acp] + NADH + H+ -> Octadecanoyl-[acyl-carrier protein] + NAD+  (cytoplasmic)
   Genes: WP_014407072.1

Genes: WP_010872715.1, WP_010871941.1, WP_010872643.1, WP_010872534.1, WP_014407072.1, WP_011153625.1, WP_010872512.1, WP_010872244.1, WP_173327395.1, WP_010873330.1, WP_223211359.1, WP_010873525.1, WP_010873388.1